Pentose phosphate pathway in an organism or community that the file does not name
Subsystem of target_model_Cluster01_t1pks_nrps (kaist-sbml/gem), a genome-scale metabolic model of an organism or community that the file does not name. It holds 4 reactions and 3 genes.

- ADP + H+ + 2-Deoxy-D-ribose 5-phosphate <-> Deoxyribose + ATP in the cytoplasm. Deoxyribokinase, encoded by XNR_RS24005.
- D-glyceraldehyde 3-phosphate + Sedoheptulose 7-phosphate <-> D-Xylulose 5-phosphate + D-ribose 5-phosphate in the cytoplasm. sedoheptulose-7-phosphate:D-glyceraldehyde-3-phosphate glycolaldehyde transferase, encoded by XNR_RS01205 or XNR_RS01200.
- D-ribose 5-phosphate + H+ + ADP <-> ATP + D-Ribose in the cytoplasm. ATP:D-ribose 5-phosphotransferase, encoded by XNR_RS24005.
- D-Xylulose 5-phosphate + D-Erythrose 4-phosphate <-> D-glyceraldehyde 3-phosphate + beta-D-fructofuranose 6-phosphate(2-) in the cytoplasm. beta-D-Fructose 6-phosphate:D-glyceraldehyde-3-phosphate glycolaldehyde transferase, encoded by XNR_RS01205 or XNR_RS01200.

Genes: XNR_RS01205, XNR_RS01200, XNR_RS24005